Organism: Bos taurus
Category: Metabolic

## Reactions
1. NADH + Dihydroxyacetone phosphate + Hydrogen Ion => NAD + Glycerol 3-phosphate; catalysed by Glycerol-3-phosphate dehydrogenase [NAD(+)], cytoplasmic (GPD1)
2. alpha-Linolenoyl-CoA + Glycerol 3-phosphate => Coenzyme A + LPA(18:3(9Z,12Z,15Z)/0:0); catalysed by Dihydroxyacetone phosphate acyltransferase (GNPAT)
3. Transport: LPA(18:3(9Z,12Z,15Z)/0:0) [Mitochondrial Outer Membrane] => LPA(18:3(9Z,12Z,15Z)/0:0) [Endoplasmic Reticulum Membrane]
4. Clupanodonoyl-CoA + LPA(18:3(9Z,12Z,15Z)/0:0) => Coenzyme A + PA(18:3(9Z,12Z,15Z)/22:5(7Z,10Z,13Z,16Z,19Z)); catalysed by 1-acyl-sn-glycerol-3-phosphate acyltransferase alpha (AGPAT1)
5. Water + PA(18:3(9Z,12Z,15Z)/22:5(7Z,10Z,13Z,16Z,19Z)) => DG(18:3(9Z,12Z,15Z)/22:5(7Z,10Z,13Z,16Z,19Z)/0:0) + Phosphate; catalysed by Lipin 1 (LPIN1)
6. Clupanodonoyl-CoA + DG(18:3(9Z,12Z,15Z)/22:5(7Z,10Z,13Z,16Z,19Z)/0:0) => Coenzyme A + TG(18:3(9Z,12Z,15Z)/22:5(7Z,10Z,13Z,16Z,19Z)/22:5(7Z,10Z,13Z,16Z,19Z)); catalysed by Diacylglycerol O-acyltransferase 1 (DGAT1)

## Linked pathways
Glycolysis via Dihydroxyacetone phosphate

## Proteins
Glycerol-3-phosphate dehydrogenase [NAD(+)], cytoplasmic (GPD1, Q5EA88); Dihydroxyacetone phosphate acyltransferase (GNPAT, A4IF87); Lipin 1 (LPIN1, E1BPE8); Diacylglycerol O-acyltransferase 1 (DGAT1, Q8MK44); 1-acyl-sn-glycerol-3-phosphate acyltransferase alpha (AGPAT1, Q95JH2)

## Metabolites
Clupanodonoyl-CoA; Coenzyme A; DG(18:3(9Z,12Z,15Z)/22:5(7Z,10Z,13Z,16Z,19Z)/0:0); Dihydroxyacetone phosphate; Glycerol 3-phosphate; Hydrogen Ion; LPA(18:3(9Z,12Z,15Z)/0:0); NAD; NADH; PA(18:3(9Z,12Z,15Z)/22:5(7Z,10Z,13Z,16Z,19Z)); Phosphate; TG(18:3(9Z,12Z,15Z)/22:5(7Z,10Z,13Z,16Z,19Z)/22:5(7Z,10Z,13Z,16Z,19Z)); Water; alpha-Linolenoyl-CoA

## Summary
A triglyceride (TG, triacylglycerol, TAG, or triacylglyceride) is an ester derived from glycerol and three fatty acids. Triglycerides are the main constituents of body fat in humans and other animals, as well as vegetable fat. They are also present in the blood to enable the bidirectional transference of adipose fat and blood glucose from the liver, and are a major component of human skin oils (Wikipedia). De novo biosynthesis of triglycerides is also known as the phosphatidic acid pathway, and it is mainly associated with the liver and adipose tissue. All membrane-localized enzymes are coloured dark green in the image. First, dihydroxyacetone phosphate (or glycerone phosphate) from glycolysis is used by the cytosolic enzyme glycerol-3-phosphate dehydrogenase [NAD(+)] to synthesize sn-glycerol 3-phosphate. Second, the mitochondrial outer membrane enzyme glycerol-3-phosphate acyltransferase esterifies an acyl-group to the sn-1 position of sn-glycerol 3-phosphate to form 1-acyl-sn-glycerol 3-phosphate (lysophosphatidic acid or LPA). The next three steps are localized to the endoplasmic reticulum membrane. The enzyme 1-acyl-sn-glycerol-3-phosphate acyltransferase converts LPA into phosphatidic acid (1,2-diacyl-sn-glycerol 3-phosphate) by esterifying an acyl-group to the sn-2 position of the glycerol backbone. Next, magnesium-dependent phosphatidate phosphatase catalyzes the conversion of phosphatidic acid into diacylglycerol. Last, the enzyme diacylglycerol O-acyltransferase synthesizes triacylglycerol from diacylglycerol and a fatty acyl-CoA.

Pathway: De Novo Triacylglycerol Biosynthesis TG(18:3(9Z,12Z,15Z)/22:5(7Z,10Z,13Z,16Z,19Z)/22:5(7Z,10Z,13Z,16Z,19Z)) (SMP0076001, PW077017)